One subsystem of Bacteria_sp_5 (MetabioinfomicsLab/Sanguineti_2025_code), a genome-scale metabolic model of an organism or community that the file does not name: 3 reactions and 2 genes.

reaction | equation | compartment | EC | gene rule | PMID
2,5-Diamino-6-hydroxy-4-(5-phosphoribosylamino)-pyrimidine 2-aminohydrolase | H2O + H+ + 2,5-Diamino-6-(5'-phosphoribosylamino)-4-pyrimidineone → NH3 + 5-Amino-6--5-phosphoribosylaminouracil | cytosol | 3.5.4.26 | mca_mca_bin_89263_contig_116626_1047_22 | -
GTP 8,9-hydrolase (phosphate-forming) | 3 H2O + GTP → 2 Phosphate + 2 H+ + 2-Amino-5-formylamino-6-(5-phosphoribosylamino)pyrimidin-4(3H)-one | cytosol | 3.5.4.29 | mca_mca_bin_89263_contig_108644_244_1428 | -
2,5-diamino-6-ribitylamino-4(3H)-pyrimidinone 5'-phosphate deaminase | H2O + H+ + 2,5-diamino-6-ribitylamino-4(3H)-pyrimidinone 5'-phosphate → NH3 + 5-Amino-6--5-phosphoribitylaminouracil | cytosol | 3.5.4.26 | mca_mca_bin_89263_contig_116626_1047_22 | -

Genes: mca_mca_bin_89263_contig_116626_1047_22, mca_mca_bin_89263_contig_108644_244_1428

Subsystem: flavin biosynthesis II (archaea)